# Cardiolipin Biosynthesis CL(18:2(9Z,12Z)/18:0/22:5(4Z,7Z,10Z,13Z,16Z)/18:2(9Z,12Z)) (SMP0094796, PW095817)

Organism: Rattus norvegicus
Category: Metabolic

## Summary
Cardiolipin (CL) is an important component of the inner mitochondrial membrane where it constitutes about 20% of the total lipid composition. It is essential for the optimal function of numerous enzymes that are involved in mitochondrial energy metabolism (Wikipedia). Cardiolipin biosynthesis occurs mainly in the mitochondria, but there also exists an alternative synthesis route for CDP-diacylglycerol that takes place in the endoplasmic reticulum. This second route may supplement this pathway. All membrane-localized enzymes are coloured dark green in the image. First, dihydroxyacetone phosphate (or glycerone phosphate) from glycolysis is used by the cytosolic enzyme glycerol-3-phosphate dehydrogenase [NAD(+)] to synthesize sn-glycerol 3-phosphate. Second, the mitochondrial outer membrane enzyme glycerol-3-phosphate acyltransferase esterifies an acyl-group to the sn-1 position of sn-glycerol 3-phosphate to form 1-acyl-sn-glycerol 3-phosphate (lysophosphatidic acid or LPA). Third, the enzyme 1-acyl-sn-glycerol-3-phosphate acyltransferase converts LPA into phosphatidic acid (PA or 1,2-diacyl-sn-glycerol 3-phosphate) by esterifying an acyl-group to the sn-2 position of the glycerol backbone. PA is then transferred to the inner mitochondrial membrane to continue cardiolipin synthesis. Fourth, magnesium-dependent phosphatidate cytidylyltransferase catalyzes the conversion of PA into CDP-diacylglycerol. Fifth, CDP-diacylglycerol--glycerol-3-phosphate 3-phosphatidyltransferase synthesizes phosphatidylglycerophosphate (PGP). Sixth, phosphatidylglycerophosphatase and protein-tyrosine phosphatase dephosphorylates PGP to form phosphatidylglycerol (PG). Last, cardiolipin synthase catalyzes the synthesis of cardiolipin by transferring a phosphatidyl group from a second CDP-diacylglycerol to PG. It requires a divalent metal cation cofactor.

## Steps
1. NADH + Dihydroxyacetone phosphate + Hydrogen Ion => NAD + Glycerol 3-phosphate; enzyme: Glycerol-3-phosphate dehydrogenase [NAD(+)], cytoplasmic (Gpd1l)
2. Linoleoyl-CoA + Glycerol 3-phosphate => Coenzyme A + LPA(18:2(9Z,12Z)/0:0); enzyme: Glycerol-3-phosphate acyltransferase 2, mitochondrial (Gpat2)
3. Stearoyl-CoA + LPA(18:2(9Z,12Z)/0:0) => Coenzyme A + PA(18:2(9Z,12Z)/18:0); enzyme: 1-acylglycerol-3-phosphate O-acyltransferase 1
4. Transport: PA(18:2(9Z,12Z)/18:0) [Mitochondrial Outer Membrane] => PA(18:2(9Z,12Z)/18:0) [Mitochondrial Inner Membrane]
5. Cytidine triphosphate + PA(18:2(9Z,12Z)/18:0) => CDP-DG(18:2(9Z,12Z)/18:0) + Pyrophosphate; enzyme: Phosphatidate cytidylyltransferase (Cds2); EC 2.7.7.41
6. CDP-DG(18:2(9Z,12Z)/18:0) + Glycerol 3-phosphate => Cytidine monophosphate + PGP(18:2(9Z,12Z)/18:0); enzyme: CDP-diacylglycerol--glycerol-3-phosphate 3-phosphatidyltransferase (Pgs1); EC 2.7.8.5
7. Water + PGP(18:2(9Z,12Z)/18:0) => PG(18:2(9Z,12Z)/18:0) + Phosphate; enzyme: Phosphatidylglycerophosphatase and protein-tyrosine phosphatase 1 (Ptpmt1)
8. PG(18:2(9Z,12Z)/18:0) + CDP-DG(22:5(4Z,7Z,10Z,13Z,16Z)/18:2(9Z,12Z)) => Cytidine monophosphate + CL(18:2(9Z,12Z)/18:0/22:5(4Z,7Z,10Z,13Z,16Z)/18:2(9Z,12Z)); enzyme: Cardiolipin synthase (CMP-forming) (Crls1)

## Linked pathways
Glycolysis via Dihydroxyacetone phosphate

## Proteins
Phosphatidate cytidylyltransferase (Cds2, G3V8W2); Phosphatidylglycerophosphatase and protein-tyrosine phosphatase 1 (Ptpmt1, G3V7B6); CDP-diacylglycerol--glycerol-3-phosphate 3-phosphatidyltransferase (Pgs1, D4A5W8); Cardiolipin synthase (CMP-forming) (Crls1, Q5U2V5); Glycerol-3-phosphate dehydrogenase [NAD(+)] (Gpd1l, D3ZAP9); Glycerol-3-phosphate acyltransferase 2, mitochondrial (Gpat2, D3ZI76); 1-acylglycerol-3-phosphate O-acyltransferase 1

## Metabolites
CDP-DG(18:2(9Z,12Z)/18:0); CDP-DG(22:5(4Z,7Z,10Z,13Z,16Z)/18:2(9Z,12Z)); CL(18:2(9Z,12Z)/18:0/22:5(4Z,7Z,10Z,13Z,16Z)/18:2(9Z,12Z)); Coenzyme A; Cytidine monophosphate; Cytidine triphosphate; Dihydroxyacetone phosphate; Glycerol 3-phosphate; Hydrogen Ion; LPA(18:2(9Z,12Z)/0:0); Linoleoyl-CoA; NAD; NADH; PA(18:2(9Z,12Z)/18:0); PG(18:2(9Z,12Z)/18:0); PGP(18:2(9Z,12Z)/18:0); Phosphate; Pyrophosphate; Stearoyl-CoA; Water